Unassigned in Bacillus subtilis subsp subtilis str BSP1
Subsystem of AGORA2 Bacillus subtilis subsp subtilis str BSP1, a genome-scale metabolic model of Bacillus subtilis subsp subtilis str BSP1, version 2.01. It holds 6 reactions and 4 genes.

1. Oxaloacetate Decarboxylase (OAADC), EC 1.1.1.38, 1.1.1.40, 4.1.1.-, 4.1.1.3
   H+ + Oxaloacetate -> CO2 + Pyruvate  (cytosol)
   Genes: A7A1_RS09115

2. Propanoate:CoA ligase (AMP-forming) irreversible (r0318i)
   ATP + H+ + Propionate -> Propinol adenylate + Diphosphate  (cytosol)
   Genes: A7A1_RS06080

3. Propinol Adenylate:Coa Ligase (AMP-Forming) Ec:6.2.1.17 Ec:6.2.1.1 (r0220)
   Propinol adenylate + CoA <-> AMP + H+ + Propanoyl-CoA  (cytosol)
   Genes: A7A1_RS06080

4. ATP:(R)-Glycerate 3-Phosphotransferase Ec:2.7.1.31 (r0339)
   ATP + D-glycerate -> 3-Phospho-D-glycerate + ADP + H+  (cytosol)
   Genes: A7A1_RS00565

5. Isocitrate:NADP+ Oxidoreductase (Decarboxylating) Ec:1.1.1.42 (r0422)
   Isocitrate + NADP+ <-> oxalatosuccinate(3-) + H+ + NADPH  (cytosol)
   Genes: A7A1_RS06375

6. Oxalosuccinate:NADP+ Oxidoreductase (Decarboxylating) Ec:1.1.1.42 (r0082)
   oxalatosuccinate(3-) + H+ -> 2-Oxoglutarate + CO2  (cytosol)
   Genes: A7A1_RS06375